Cardiolipin Biosynthesis CL(16:1(9Z)/20:3(11Z,14Z,17Z)/16:0/22:5(4Z,7Z,10Z,13Z,16Z)) (SMP0210801)

Organism: Homo sapiens
Category: Metabolite Pathway / Metabolic

Summary:
Cardiolipin (CL) is an important component of the inner mitochondrial membrane where it constitutes about 20% of the total lipid composition. It is essential for the optimal function of numerous enzymes that are involved in mitochondrial energy metabolism (Wikipedia). Cardiolipin biosynthesis occurs mainly in the mitochondria, but there also exists an alternative synthesis route for CDP-diacylglycerol that takes place in the endoplasmic reticulum. This second route may supplement this pathway. All membrane-localized enzymes are coloured dark green in the image. First, dihydroxyacetone phosphate (or glycerone phosphate) from glycolysis is used by the cytosolic enzyme glycerol-3-phosphate dehydrogenase [NAD(+)] to synthesize sn-glycerol 3-phosphate. Second, the mitochondrial outer membrane enzyme glycerol-3-phosphate acyltransferase esterifies an acyl-group to the sn-1 position of sn-glycerol 3-phosphate to form 1-acyl-sn-glycerol 3-phosphate (lysophosphatidic acid or LPA). Third, the enzyme 1-acyl-sn-glycerol-3-phosphate acyltransferase converts LPA into phosphatidic acid (PA or 1,2-diacyl-sn-glycerol 3-phosphate) by esterifying an acyl-group to the sn-2 position of the glycerol backbone. PA is then transferred to the inner mitochondrial membrane to continue cardiolipin synthesis. Fourth, magnesium-dependent phosphatidate cytidylyltransferase catalyzes the conversion of PA into CDP-diacylglycerol. Fifth, CDP-diacylglycerol--glycerol-3-phosphate 3-phosphatidyltransferase synthesizes phosphatidylglycerophosphate (PGP). Sixth, phosphatidylglycerophosphatase and protein-tyrosine phosphatase dephosphorylates PGP to form phosphatidylglycerol (PG). Last, cardiolipin synthase catalyzes the synthesis of cardiolipin by transferring a phosphatidyl group from a second CDP-diacylglycerol to PG. It requires a divalent metal cation cofactor.

Reactions among these elements:
1. Dihydroxyacetone phosphate + NADH => Glycerol 3-phosphate + NAD; catalyst: Glycerol-3-phosphate dehydrogenase [NAD(+)], cytoplasmic (GPD1)

Proteins:
Glycerol-3-phosphate dehydrogenase [NAD(+)], cytoplasmic (GPD1, P21695); 1-Acyl-sn-glycerol-3-phosphate acyltransferase epsilon (AGPAT5, Q9NUQ2); Phosphatidate cytidylyltransferase 2 (CDS2, O95674); CDP-diacylglycerol--glycerol-3-phosphate 3-phosphatidyltransferase, mitochondrial (PGS1, Q32NB8); Phosphatidylglycerophosphatase and protein-tyrosine phosphatase 1 (PTPMT1, Q8WUK0); Cardiolipin synthase (CRLS1, Q9UJA2); Glycerol-3-phosphate acyltransferase

Genes in the diagram:
GPAM

Metabolites:
CDP-DG(16:0/22:5(4Z,7Z,10Z,13Z,16Z)); Coenzyme A; Cytidine monophosphate; Cytidine triphosphate; Dihydroxyacetone phosphate; Eicosatrienoyl-CoA; Glycerol 3-phosphate; Hydrogen Ion; LysoPA(16:1(9Z)/0:0); NAD; NADH; PG(16:0/16:0); Phosphate; Pyrophosphate; Water

References:
PMID 16678169, PMID 21173190, PMID 22409430, PMID 18238778, PMID 16460752, PMID 24549054, PMID 7772607, PMID 14702039, PMID 17974005